lysine synthesis in Arabidopsis thaliana
Subsystem of Arnold2014_WT_Cntl_Loopless_Rmin (HAHerrmann/FluxSamplingCol0Fum2), a genome-scale metabolic model of Arabidopsis thaliana. It holds 7 reactions and 11 genes.

- NADPH + H+, proton + Aspartyl-4-phosphate => Orthophosphate + Aspartate 4-semialdehyde + NADP+ in the chloroplast. Asp-SeA dehydrogenase (EC 1.2.1.11), encoded by 2*(AT1G14810). Closed in the default model.
- Pyruvate + Aspartate 4-semialdehyde => 2 H2O, water + 2,3-Dihydrodipicolinate + H+, proton in the chloroplast. DHD synthase (EC 4.2.1.52), encoded by DHDPS2 or DHDPS1. Closed in the default model.
- NADH + 2,3-Dihydrodipicolinate + H+, proton => NAD+ + 2,3,4,5-Tetrahydrodipicolinate in the chloroplast. DHD reductase (EC 1.3.1.26, 1.17.1.8), encoded by CRR1 or AT3G59890 or AT2G44040. Closed in the default model.
- H2O, water + 2,3,4,5-Tetrahydrodipicolinate + Glutamate + H+, proton => alpha-Ketoglutarate, 2-Oxoglutarate + Diaminopimelate in the chloroplast. DAP aminotransferase (EC 2.6.1.83), encoded by 2*(AGD2). Closed in the default model.
- Diaminopimelate => meso-Diaminopimelate in the chloroplast. DAP epimerase (EC 5.1.1.7), encoded by AT3G53580. Closed in the default model.
- meso-Diaminopimelate + H+, proton => CO2, carbon dioxide + Lysine in the chloroplast. DAP decarboxylase (EC 4.1.1.20), encoded by AT3G14390 or AT5G11880. Closed in the default model.
- H+, proton + NADPH + 2,3-Dihydrodipicolinate => 2,3,4,5-Tetrahydrodipicolinate + NADP+ in the chloroplast. DHD reductase (EC 1.3.1.26, 1.17.1.8), encoded by CRR1 or AT3G59890 or AT2G44040. Closed in the default model.

Genes: 2*, AT1G14810, DHDPS2, DHDPS1, CRR1, AT3G59890, AT2G44040, AGD2, AT3G53580, AT3G14390, AT5G11880